A KEGG organism pathway
Organism: Chlamydia trachomatis A/HAR-13 (Prokaryotes > Bacteria > Chlamydiota > Chlamydia)
Projected from a reference pathway through KEGG orthologs, so not all of it need apply to this organism.

Reaction sequence 1 (genes listed for only part of it)
Step 1: Tetrahydrofolate <=> 5,10-Methylenetetrahydrofolate. 5,10-Methylenetetrahydrofolate + Glycine + H2O <=> Tetrahydrofolate + L-Serine (R00945, EC 2.1.2.1). Catalysed by glycine hydroxymethyltransferase: glyA (CTA_0472).
Step 2: 5,10-Methylenetetrahydrofolate <=> 5,10-Methenyltetrahydrofolate. 5,10-Methylenetetrahydrofolate + NADP+ <=> 5,10-Methenyltetrahydrofolate + NADPH (R01220, EC 1.5.1.5). Catalysed by methylenetetrahydrofolate dehydrogenase (NADP+) / methenyltetrahydrofolate cyclohydrolase: folD (CTA_0083).
Step 3: 5,10-Methenyltetrahydrofolate <=> 10-Formyltetrahydrofolate. 5,10-Methenyltetrahydrofolate + H2O <=> 10-Formyltetrahydrofolate + H+ (R01655, EC 3.5.4.9). Catalysed by methylenetetrahydrofolate dehydrogenase (NADP+) / methenyltetrahydrofolate cyclohydrolase: folD.
Step 4: 10-Formyltetrahydrofolate <=> Tetrahydrofolate. Reaction R00943. No gene is listed for this step.

Further reactions
- Dihydrofolate <=> Tetrahydrofolate. Tetrahydrofolate + NAD+ <=> Dihydrofolate + NADH + H+ (R00936, EC 1.5.1.3). Catalysed by dihydrofolate reductase: folA (CTA_0665).
- Dihydrofolate <=> Tetrahydrofolate. Tetrahydrofolate + NADP+ <=> Dihydrofolate + NADPH + H+ (R00939, EC 1.5.1.3). Catalysed by dihydrofolate reductase: folA.
- Folinic acid => 5,10-Methenyltetrahydrofolate. ATP + Folinic acid + H+ <=> ADP + Orthophosphate + 5,10-Methenyltetrahydrofolate (R02301, EC 6.3.3.2). Catalysed by 5-formyltetrahydrofolate cyclo-ligase: ygfA (CTA_0704).
- 10-Formyltetrahydrofolate => Tetrahydrofolate. L-Methionyl-tRNA + 10-Formyltetrahydrofolate <=> Tetrahydrofolate + N-Formylmethionyl-tRNA (R03940, EC 2.1.2.9). Catalysed by methionyl-tRNA formyltransferase: fmt (CTA_0579).
- Folate => Tetrahydrofolate. Tetrahydrofolate + 2 NAD+ <=> Folate + 2 NADH + 2 H+ (R00937, EC 1.5.1.3). Catalysed by dihydrofolate reductase: folA.
- Folate => Tetrahydrofolate. Tetrahydrofolate + 2 NADP+ <=> Folate + 2 NADPH + 2 H+ (R00940, EC 1.5.1.3). Catalysed by dihydrofolate reductase: folA.
- Folate <=> Dihydrofolate. Dihydrofolate + NAD+ <=> Folate + NADH + H+ (R02235, EC 1.5.1.3). Catalysed by dihydrofolate reductase: folA.
- Folate <=> Dihydrofolate. Dihydrofolate + NADP+ <=> Folate + NADPH + H+ (R02236, EC 1.5.1.3). Catalysed by dihydrofolate reductase: folA.

The pathway described above: One carbon pool by folate - Chlamydia trachomatis A/HAR-13
KEGG pathway cta00670
Class: Metabolism > Metabolism of cofactors and vitamins
